CoA synthesis in Escherichia coli 179550
Subsystem of AGORA2 Escherichia coli 179550, a genome-scale metabolic model of Escherichia coli 179550, version 2.01. It holds 13 reactions and 11 genes.

1. ATP:Pantothenate 4-Phosphotransferase (r0578), EC 2.7.1.33
   ATP + pantetheine <-> ADP + H+ + Pantetheine 4-phosphate  (cytosol)
   Genes: 1116109.3.3819_7.peg
   MetaNetX MNXR5843

2. Phosphopantetheine Adenylyltransferase (Ec 2.7.7.3) (PTPAT)
   ATP + H+ + Pantetheine 4-phosphate -> Dephospho-CoA + Diphosphate  (cytosol)
   Genes: 1116109.3.4164_15.peg
   MetaNetX MNXR4514

3. Dephospho Coenzyme A Kinase (DPCOAK), EC 2.7.1.24
   ATP + Dephospho-CoA -> ADP + CoA + H+  (cytosol)
   Genes: 1116109.3.474_12.peg
   Rhea 18248; KEGG R00130; MetaNetX MNXR97762

4. 2 dehydropantoate formaldehyde lyase 3 methyl 2 oxobutanoate forming (2DHPL)
   2-Dehydropantoate <-> 3-methyl-2-oxobutanoate + formaldehyde  (cytosol)
   Genes: EC179550_RS23980
   MetaNetX MNXR7147

5. 3-methyl-2-oxobutanoate hydroxymethyltransferase (MOHMT), EC 2.1.2.11
   3-methyl-2-oxobutanoate + H2O + 5,10-Methylenetetrahydrofolate -> 2-Dehydropantoate + 5,6,7,8-Tetrahydrofolate  (cytosol)
   Genes: 1116109.3.505.peg
   MetaNetX MNXR3626

6. 2-dehydropantoate 2-reductase (DPR), EC 1.1.1.169
   2-Dehydropantoate + H+ + NADPH -> NADP+ + (R)-Pantoate  (cytosol)
   Genes: 1116109.3.789.peg

7. pantothenate synthase (PANTS), EC 6.3.2.1
   beta-alanine + ATP + (R)-Pantoate -> AMP + H+ + (R)-Pantothenate + Diphosphate  (cytosol)
   Genes: 1116109.3.504.peg
   MetaNetX MNXR4088

8. Pantothenate Kinase (PNTK), EC 2.7.1.33
   ATP + (R)-Pantothenate -> D-4-Phosphopantothenate + ADP + H+  (cytosol)
   Genes: 1116109.3.3819_7.peg
   Rhea 16376; KEGG R03018; MetaNetX MNXR103050

9. Phosphopantothenate-Cysteine Ligase (PPNCL3), EC 6.3.2.-, 6.3.2.5
   D-4-Phosphopantothenate + ATP + L-cysteine -> N-((R)-4-Phosphopantothenoyl)-L-cysteine + AMP + H+ + Diphosphate  (cytosol)
   Genes: EC179550_RS22035
   Rhea 25159; KEGG R04230; MetaNetX MNXR103120

10. Phosphopantothenoylcysteine Decarboxylase (PPCDC), EC 4.1.1.36
   N-((R)-4-Phosphopantothenoyl)-L-cysteine + H+ -> CO2 + Pantetheine 4-phosphate  (cytosol)
   Genes: 1116109.3.4169.peg
   Rhea 16796; KEGG R03269; MetaNetX MNXR103098

11. (R)-4-Phosphopantothenate:L-Cysteine Ligase Ec:6.3.2.5 (r0671)
   D-4-Phosphopantothenate + CTP + L-cysteine -> N-((R)-4-Phosphopantothenoyl)-L-cysteine + CMP + H+ + Diphosphate  (cytosol)
   Genes: 1116109.3.4169.peg
   MetaNetX MNXR4400

12. acyl-carrier protein synthase (ACPS1), EC 2.7.8.7
   apoprotein + CoA -> acyl carrier protein + H+ + adenosine 3,5-bismonophosphate(4-)  (cytosol)
   Genes: EC179550_RS15945
   MetaNetX MNXR81542

13. [acyl-carrier-protein] phosphodiesterase (ACPpds), EC 3.1.4.14
   acyl carrier protein + H2O -> apoprotein + H+ + Pantetheine 4-phosphate  (cytosol)
   Genes: EC179550_RS04360
   MetaNetX MNXR81549